Cardiolipin Biosynthesis CL(22:6(4Z,7Z,10Z,13Z,16Z,19Z)/20:2(11Z,14Z)/18:2(9Z,12Z)/18:2(9Z,12Z)) (SMP0030212, PW031090)

Organism: Homo sapiens
Category: Metabolic

Summary:
Cardiolipin (CL) is an important component of the inner mitochondrial membrane where it constitutes about 20% of the total lipid composition. It is essential for the optimal function of numerous enzymes that are involved in mitochondrial energy metabolism. (Wikipedia) Cardiolipin biosynthesis occurs mainly in the mitochondria, but there also exists an alternative synthesis route for CDP-diacylglycerol that takes place in the endoplasmic reticulum. This second route may supplement this pathway. All membrane-localized enzymes are coloured dark green in the image. First, dihydroxyacetone phosphate (or glycerone phosphate) from glycolysis is used by the cytosolic enzyme glycerol-3-phosphate dehydrogenase [NAD(+)] to synthesize sn-glycerol 3-phosphate. Second, the mitochondrial outer membrane enzyme glycerol-3-phosphate acyltransferase esterifies an acyl-group to the sn-1 position of sn-glycerol 3-phosphate to form 1-acyl-sn-glycerol 3-phosphate (lysophosphatidic acid or LPA). Third, the enzyme 1-acyl-sn-glycerol-3-phosphate acyltransferase converts LPA into phosphatidic acid (PA or 1,2-diacyl-sn-glycerol 3-phosphate) by esterifying an acyl-group to the sn-2 position of the glycerol backbone. PA is then transferred to the inner mitochondrial membrane to continue cardiolipin synthesis. Fourth, magnesium-dependent phosphatidate cytidylyltransferase catalyzes the conversion of PA into CDP-diacylglycerol. Fifth, CDP-diacylglycerol--glycerol-3-phosphate 3-phosphatidyltransferase synthesizes phosphatidylglycerophosphate (PGP). Sixth, phosphatidylglycerophosphatase and protein-tyrosine phosphatase dephosphorylates PGP to form phosphatidylglycerol (PG). Last, cardiolipin synthase catalyzes the synthesis of cardiolipin by transferring a phosphatidyl group from a second CDP-diacylglycerol to PG. It requires a divalent metal cation cofactor.

Steps:
1. NADH + Dihydroxyacetone phosphate + Hydrogen Ion => NAD + Glycerol 3-phosphate; catalysed by Glycerol-3-phosphate dehydrogenase [NAD(+)], cytoplasmic (GPD1)
2. Docosahexaenoyl-CoA + Glycerol 3-phosphate => Coenzyme A + LPA(22:6(4Z,7Z,10Z,13Z,16Z,19Z)/0:0); catalysed by Glycerol-3-phosphate acyltransferase 1, mitochondrial (GPAM)
3. LPA(22:6(4Z,7Z,10Z,13Z,16Z,19Z)/0:0) + Eicosadienoyl-CoA => Coenzyme A + PA(22:6(4Z,7Z,10Z,13Z,16Z,19Z)/20:2(11Z,14Z)); catalysed by 1-acyl-sn-glycerol-3-phosphate acyltransferase epsilon (AGPAT5)
4. Cytidine triphosphate + PA(22:6(4Z,7Z,10Z,13Z,16Z,19Z)/20:2(11Z,14Z)) => CDP-DG(22:6(4Z,7Z,10Z,13Z,16Z,19Z)/20:2(11Z,14Z)) + Pyrophosphate; catalysed by Phosphatidate cytidylyltransferase 2 (CDS2); EC 2.7.7.41
5. CDP-DG(22:6(4Z,7Z,10Z,13Z,16Z,19Z)/20:2(11Z,14Z)) + Glycerol 3-phosphate => Cytidine monophosphate + PGP(22:6(4Z,7Z,10Z,13Z,16Z,19Z)/20:2(11Z,14Z)); catalysed by CDP-diacylglycerol--glycerol-3-phosphate 3-phosphatidyltransferase, mitochondrial (PGS1); EC 2.7.8.5
6. Water + PGP(22:6(4Z,7Z,10Z,13Z,16Z,19Z)/20:2(11Z,14Z)) => PG(22:6(4Z,7Z,10Z,13Z,16Z,19Z)/20:2(11Z,14Z)) + Phosphate; catalysed by Phosphatidylglycerophosphatase and protein-tyrosine phosphatase 1 (PTPMT1)
7. PG(22:6(4Z,7Z,10Z,13Z,16Z,19Z)/20:2(11Z,14Z)) + CDP-DG(18:2(9Z,12Z)/18:2(9Z,12Z)) => Cytidine monophosphate + CL(22:6(4Z,7Z,10Z,13Z,16Z,19Z)/20:2(11Z,14Z)/18:2(9Z,12Z)/18:2(9Z,12Z)); catalysed by Cardiolipin synthase (CRLS1)

Linked pathways:
Glycolysis via Dihydroxyacetone phosphate

Proteins:
Phosphatidate cytidylyltransferase 2 (CDS2, O95674); Cardiolipin synthase (CRLS1, Q9UJA2); CDP-diacylglycerol--glycerol-3-phosphate 3-phosphatidyltransferase, mitochondrial (PGS1, Q32NB8); Glycerol-3-phosphate acyltransferase 1, mitochondrial (GPAM, Q9HCL2); Glycerol-3-phosphate dehydrogenase [NAD(+)], cytoplasmic (GPD1, P21695); Phosphatidylglycerophosphatase and protein-tyrosine phosphatase 1 (PTPMT1, Q8WUK0); 1-acyl-sn-glycerol-3-phosphate acyltransferase epsilon (AGPAT5, Q9NUQ2)

Metabolites:
CDP-DG(18:2(9Z,12Z)/18:2(9Z,12Z)); CDP-DG(22:6(4Z,7Z,10Z,13Z,16Z,19Z)/20:2(11Z,14Z)); CL(22:6(4Z,7Z,10Z,13Z,16Z,19Z)/20:2(11Z,14Z)/18:2(9Z,12Z)/18:2(9Z,12Z)); Coenzyme A; Cytidine monophosphate; Cytidine triphosphate; Dihydroxyacetone phosphate; Docosahexaenoyl-CoA; Eicosadienoyl-CoA; Glycerol 3-phosphate; Hydrogen Ion; LPA(22:6(4Z,7Z,10Z,13Z,16Z,19Z)/0:0); NAD; NADH; PA(22:6(4Z,7Z,10Z,13Z,16Z,19Z)/20:2(11Z,14Z)); PG(22:6(4Z,7Z,10Z,13Z,16Z,19Z)/20:2(11Z,14Z)); PGP(22:6(4Z,7Z,10Z,13Z,16Z,19Z)/20:2(11Z,14Z)); Phosphate; Pyrophosphate; Water

References:
PMID 16678169, PMID 21173190, PMID 22409430, PMID 18238778, PMID 16460752, PMID 24549054, PMID 7772607, PMID 14702039, PMID 17974005